Pathway: Streptomycin biosynthesis - Acidovorax sp. DW039
KEGG pathway aciq00521
Organism: Acidovorax sp. DW039 (Prokaryotes > Bacteria > Betaproteobacteria > Acidovorax)
Projected from a reference pathway through KEGG orthologs, so not all of it need apply to this organism.
Class: Metabolism > Biosynthesis of other secondary metabolites

Streptomycin is an aminocyclitol-aminoglycoside antibiotic produced by Streptomyces griseus. Streptomycin consists of aminocyclitol (streptidine), 6-deoxyhexose (streptose), and N-methyl-L-glucosamine moieties, which are formed by independent biosynthetic pathways. All of the moieties are derived from D-glucose. The streptidine moiety is synthesized via myo-inositol, which is then oxidized at C-1 and transaminated to give scyllo-inosamine. After phosphorylation, the compound is transamidinated by arginine. The same procedure is repeated at the C-3 position. The streptose moiety is made from D-glucose via a dTDP-glucose pathway. The exact biosynthetic route for the N-methyl-L-glucosamine moiety is unknown, though the biosynthetic gene cluster have been proposed.

dTDP-L-Rha biosynthesis, Glc-1P => dTDP-L-Rha (module M00793, complete in this genome):
(1) D-Glucose 1-phosphate => dTDP-glucose. dTTP + D-Glucose 1-phosphate <=> Diphosphate + dTDP-glucose (R02328, EC 2.7.7.24). Catalysed by glucose-1-phosphate thymidylyltransferase: rfbA (ACDW_07190).
(2) dTDP-glucose => dTDP-4-oxo-6-deoxy-D-glucose. dTDP-glucose <=> dTDP-4-oxo-6-deoxy-D-glucose + H2O (R06513, EC 4.2.1.46). Catalysed by dTDP-glucose 4,6-dehydratase: rfbB (ACDW_07170).
(3) dTDP-4-oxo-6-deoxy-D-glucose <=> dTDP-4-dehydro-beta-L-rhamnose (R06514, EC 5.1.3.13). Catalysed by dTDP-4-dehydrorhamnose 3,5-epimerase: rfbC (ACDW_07210), ACDW_36970.
(4) dTDP-4-dehydro-beta-L-rhamnose => dTDP-L-rhamnose. dTDP-L-rhamnose + NADP+ <=> dTDP-4-dehydro-beta-L-rhamnose + NADPH + H+ (R02777, EC 1.1.1.133). Catalysed by dTDP-4-dehydrorhamnose reductase: rfbD (ACDW_07180).

Further reactions:
* 1D-myo-Inositol 3-phosphate => myo-Inositol. 1D-myo-Inositol 3-phosphate + H2O <=> myo-Inositol + Orthophosphate (R01187, EC 3.1.3.25). Catalysed by myo-inositol-1(or 4)-monophosphatase: ACDW_17600.
* D-Glucose => D-Glucose 6-phosphate. ATP + D-Glucose <=> ADP + D-Glucose 6-phosphate (R00299, EC 2.7.1.2). Catalysed by glucokinase: glk (ACDW_08990).

Modules complete in this genome:
* dTDP-L-Rha biosynthesis, Glc-1P => dTDP-L-Rha (M00793)
